Path2Models BMID000000140339: Pyrimidine metabolism
Organism: Methanohalophilus mahii (strain ATCC 35705 / DSM 5219 / SLP)
50 reactions and 66 genes.
The model assigns no subsystems; reactions are grouped by the KEGG pathway of their KEGG reaction, so a group may be only a fragment of its pathway. Arrows are two-way because the pipeline did not curate directions.

1. ATP:UMP phosphotransferase, EC 2.7.4.14, 2.7.4.22, 2.7.4.25, 2.7.4.4
   UDP + ADP <=> ATP + UMP(2-)  (intracellular)
   Genes: pyrH or cmk or MetaCyc_GHP5_131_MONOMER or MetaCyc_GHP5_1668_MONOMER or MetaCyc_GHP5_1383_MONOMER

2. Uridine 5'-monophosphate phosphohydrolase, EC 3.1.3.1, 3.1.3.2, 3.1.3.25, 3.1.3.31, 3.1.3.5, 3.1.4.16
   H2O + UMP(2-) <=> uridine + phosphate  (intracellular)
   Genes: surE

3. GTP:uridine 5'-phosphotransferase, EC 2.7.1.48
   H(+) + uridine + GTP <=> H(+) + GDP(2-) + UMP(2-)  (intracellular)

4. GTP:cytidine 5'-phosphotransferase, EC 2.7.1.-, 2.7.1.48
   H(+) + cytidine + GTP <=> H(+) + GDP(2-) + CMP  (intracellular)

5. orotidine-5'-phosphate carboxy-lyase (UMP-forming), EC 4.1.1.23
   H(+) + orotidine 5'-phosphate(3-) <=> CO(2) + UMP(2-)  (intracellular)
   Genes: pyrF or MetaCyc_GHP5_1417_MONOMER

6. Uridine triphosphate pyrophosphohydrolase, EC 3.1.3.31, 3.1.4.1, 3.6.1.19, 3.6.1.23, 3.6.1.8, 3.6.1.9
   H(+) + diphosphate(3-) + UMP(2-) <=> UTP (3-) + H2O  (intracellular)
   Genes: MMAH_RS02535

7. UTP:RNA uridylyltransferase, EC 2.7.7.48, 2.7.7.52, 2.7.7.6
   diphosphate(3-) + A 3'-phosphopolynucleotide <=> UTP (3-) + A 3'-phosphopolynucleotide  (intracellular)
   Genes: MMAH_RS02435 or spt4 or MMAH_RS02635 or MMAH_RS02640 or rpoB or MMAH_RS02650 or rpoA2 or MMAH_RS10310 or MMAH_RS05180 or MMAH_RS06205 or MMAH_RS07680 or MMAH_RS07690 or MMAH_RS08690 or MMAH_RS01920

8. CTP:RNA cytidylyltransferase (DNA-directed), EC 2.7.7.48, 2.7.7.6
   A 3'-phosphopolynucleotide + CTP(3-) <=> diphosphate(3-) + A 3'-phosphopolynucleotide  (intracellular)
   Genes: MMAH_RS02435 or spt4 or MMAH_RS02635 or MMAH_RS02640 or rpoB or MMAH_RS02650 or rpoA2 or MMAH_RS10310 or MMAH_RS05180 or MMAH_RS06205 or MMAH_RS07680 or MMAH_RS07690 or MMAH_RS08690 or MMAH_RS01920

9. Orotidine-5'-phosphate:diphosphate phospho-alpha-D-ribosyl-transferase, EC 2.4.2.10
   orotate + 5-phosphoribosyl diphosphate <=> diphosphate(3-) + orotidine 5'-phosphate(3-)  (intracellular)
   Genes: pyrE or MMAH_RS09595 or MetaCyc_GHP5_623_MONOMER

10. Deoxycytidine triphosphate:DNA deoxynucleotidyltransferase (DNA-directed), EC 2.7.7.7
   diphosphate(3-) + DNA <=> dCTP(3-) + DNA  (intracellular)
   Genes: MMAH_RS00015 or priL or MMAH_RS03110 or MMAH_RS09985

11. 2'-Deoxyuridine 5'-triphosphate:oxydized-thioredoxin 2'-oxidoreductase, EC 1.17.4.2
   thioredoxin + CTP(3-) <=> thioredoxin disulfide + H2O + dCTP(3-)  (intracellular)
   Genes: nrdD

12. ATP:dCDP phosphotransferase, EC 2.7.4.6
   H(+) + ATP + dCDP <=> dCTP(3-) + ADP  (intracellular)
   Genes: ndk or MetaCyc_GHP5_895_MONOMER

13. 2'-Deoxyuridine 5'-diphosphate:oxidized-thioredoxin 2'-oxidoreductase, EC 1.17.4.1
   thioredoxin + UDP <=> thioredoxin disulfide + H2O + dUDP  (intracellular)
   Genes: MMAH_RS09140

14. ATP:dUDP phosphotransferase, EC 2.7.4.6
   H(+) + ATP + dUDP <=> dUTP(3-) + ADP  (intracellular)
   Genes: ndk

15. 2'-Deoxyuridine 5'-triphosphate:oxydized-thioredoxin 2'-oxidoreductase, EC 1.17.4.2
   thioredoxin disulfide + H2O + dUTP(3-) <=> UTP (3-) + thioredoxin  (intracellular)
   Genes: nrdD

16. NADPH:oxidized-thioredoxin oxidoreductase, EC 1.6.4.5, 1.8.1.9
   H(+) + thioredoxin disulfide + NADPH <=> thioredoxin + NADP(+)  (intracellular)
   Genes: trxB or MetaCyc_GHP5_1238_MONOMER

17. 2'-Deoxycytidine diphosphate:oxidized-thioredoxin 2'-oxidoreductase, EC 1.17.4.1
   thioredoxin + CDP <=> thioredoxin disulfide + H2O + dCDP  (intracellular)
   Genes: MMAH_RS09140 or MetaCyc_GHP5_1887_MONOMER

18. ATP:dCMP phosphotransferase, EC 2.7.4.14, 2.7.4.25, 2.7.4.-
   dCDP + ADP <=> dCMP(2-) + ATP  (intracellular)
   Genes: cmk or MetaCyc_GHP5_1383_MONOMER

19. 2'-Deoxycytidine 5'-monophosphate phosphohydrolase, EC 3.1.3.-, 3.1.3.5
   H2O + dCMP(2-) <=> 2'-deoxycytidine + phosphate  (intracellular)
   Genes: surE

20. dCMP aminohydrolase, EC 3.5.4.12, 3.5.4.14
   H(+) + H2O + dCMP(2-) <=> NH4(+) + dUMP  (intracellular)
   Genes: MMAH_RS01115

21. dUTP nucleotidohydrolase, EC 3.6.1.19, 3.6.1.23
   H2O + dUTP(3-) <=> H(+) + diphosphate(3-) + dUMP  (intracellular)
   Genes: MMAH_RS03500 or MMAH_RS02535 or MetaCyc_GHP5_717_MONOMER

22. ATP:dUMP phosphotransferase, EC 2.7.4.14, 2.7.4.22, 2.7.4.25, 2.7.4.4, 2.7.4.9, 2.7.4.-
   dUDP + ADP <=> dUMP + ATP  (intracellular)
   Genes: tmk

23. 5,10-Methylenetetrahydrofolate:dUMP C-methyltransferase, EC 2.1.1.45
   (6R)-5,10-methylenetetrahydrofolate + dUMP <=> dTMP + dihydrofolate(2-)  (intracellular)
   Genes: MMAH_RS02905 or MetaCyc_GHP5_594_MONOMER

24. ATP:dTMP phosphotransferase, EC 2.7.4.12, 2.7.4.9
   dTDP + ADP <=> dTMP + ATP  (intracellular)
   Genes: tmk or MetaCyc_GHP5_2036_MONOMER

25. Thymidylate 5'-phosphohydrolase, EC 3.1.3.35, 3.1.3.5
   H2O + dTMP <=> thymidine + phosphate  (intracellular)
   Genes: surE

26. thymidine:phosphate deoxy-alpha-D-ribosyltransferase, EC 2.4.2.2, 2.4.2.4
   thymidine + phosphate <=> thymine + 2-deoxy-alpha-D-ribose 1-phosphate(2-)  (intracellular)
   Genes: MMAH_RS06370

27. deoxyuridine:orthophosphate 2-deoxy-D-ribosyltransferase, EC 2.4.2.1, 2.4.2.2, 2.4.2.23, 2.4.2.4
   2'-deoxyuridine + phosphate <=> uracil + 2-deoxy-alpha-D-ribose 1-phosphate(2-)  (intracellular)
   Genes: MMAH_RS06370

28. Cytosine aminohydrolase, EC 3.5.4.1
   H(+) + H2O + cytosine <=> NH4(+) + uracil  (intracellular)
   Genes: MMAH_RS02505

29. UTP:ammonia ligase (ADP-forming), EC 6.3.4.2
   2 H(+) + CTP(3-) + ADP + phosphate <=> UTP (3-) + NH4(+) + ATP  (intracellular)
   Genes: pyrG

30. 5-Methylcytosine aminohydrolase, EC 3.5.4.1
   H(+) + H2O + 5-methylcytosine <=> NH4(+) + thymine  (intracellular)
   Genes: MMAH_RS02505

31. Cytidine aminohydrolase, EC 3.5.4.5
   H(+) + H2O + cytidine <=> NH4(+) + uridine  (intracellular)

32. Uridine:phosphate alpha-D-ribosyltransferase, EC 2.4.2.2, 2.4.2.3
   uridine + phosphate <=> uracil + alpha-D-ribose 1-phosphate(2-)  (intracellular)

33. uracil hydro-lyase (adding D-ribose 5-phosphate;pseudouridine-5'-phosphate-forming), EC 3.2.-.-, 4.2.1.70
   H2O + pseudouridine 5'-phosphate(2-) <=> uracil + D-ribose 5-phosphate  (intracellular)
   Genes: MetaCyc_GHP5_1382_MONOMER

34. UMP:diphosphate phospho-alpha-D-ribosyltransferase, EC 2.4.2.9
   uracil + 5-phosphoribosyl diphosphate <=> diphosphate(3-) + UMP(2-)  (intracellular)

35. deoxythymidine triphosphate:DNA deoxynucleotidyltransferase (DNA-directed), EC 2.7.7.7
   diphosphate(3-) + DNA <=> dTTP(3-) + DNA  (intracellular)
   Genes: MMAH_RS00015 or priL or MMAH_RS03110 or MMAH_RS09985

36. ATP:dTDP phosphotransferase, EC 2.7.4.6
   H(+) + dTDP + ATP <=> dTTP(3-) + ADP  (intracellular)
   Genes: ndk or MetaCyc_GHP5_895_MONOMER

37. ATP:UDP phosphotransferase, EC 2.7.4.6
   H(+) + UDP + ATP <=> UTP (3-) + ADP  (intracellular)
   Genes: ndk or MetaCyc_GHP5_895_MONOMER

38. UTP:L-glutamine amido-ligase (ADP-forming), EC 6.3.4.2
   2 H(+) + CTP(3-) + ADP + L-glutamate + phosphate <=> UTP (3-) + H2O + ATP + L-glutamine zwitterion  (intracellular)
   Genes: pyrG or MetaCyc_GHP5_1632_MONOMER

39. hydrogen-carbonate:L-glutamine amido-ligase (ADP-forming, carbamate-phosphorylating), EC 6.3.5.5
   H2O + 2 ATP + L-glutamine zwitterion + bicarbonate <=> 2 H(+) + carbamoyl phosphate(2-) + 2 ADP + L-glutamate + phosphate  (intracellular)
   Genes: carA or carB or MetaCyc_GHP5_995_MONOMER or MetaCyc_GHP5_994_MONOMER

40. carbamoyl-phosphate:L-aspartate carbamoyltransferase, EC 2.1.3.2
   H(+) + N-carbamoyl-L-aspartate(2-) + phosphate <=> carbamoyl phosphate(2-) + L-aspartate(1-)  (intracellular)
   Genes: pyrI or pyrB or MetaCyc_GHP5_1257_MONOMER or MetaCyc_GHP5_1258_MONOMER

41. dCDP nucleotidohydrolase, EC 3.6.1.12, 3.6.1.15, 3.6.1.19, 3.6.1.6, 3.6.1.9
   H2O + dCDP <=> H(+) + dCMP(2-) + phosphate  (intracellular)
   Genes: cmk

42. (S)-dihydroorotate:fumarate oxidoreductase, EC 1.3.98.1
   orotate + succinate(2-) <=> (S)-dihydroorotate + fumarate(2-)  (intracellular)
   Genes: MMAH_RS07260

43. (S)-dihydroorotate amidohydrolase, EC 3.5.2.3
   H2O + (S)-dihydroorotate <=> H(+) + N-carbamoyl-L-aspartate(2-)  (intracellular)
   Genes: MMAH_RS04455 or MetaCyc_GHP5_916_MONOMER

44. (S)-dihydroorotate:quinone oxidoreductase, EC 1.3.5.2
   orotate + a quinol <=> a quinone + (S)-dihydroorotate  (intracellular)
   Genes: MMAH_RS07260

45. (S)-dihydroorotate:NAD+ oxidoreductase, EC 1.3.1.14, 1.3.3.2, 1.3.99.11
   H(+) + NADH(2-) + orotate <=> (S)-dihydroorotate + NAD(+)  (intracellular)
   Genes: MMAH_RS07260

46. ATP:CDP phosphotransferase, EC 2.7.4.3, 2.7.4.6
   H(+) + CDP + ATP <=> CTP(3-) + ADP  (intracellular)
   Genes: ndk or MetaCyc_GHP5_895_MONOMER

47. ATP:CMP phosphotransferase, EC 2.7.4.14, 2.7.4.25, 2.7.4.3
   CDP + ADP <=> ATP + CMP  (intracellular)
   Genes: cmk or MetaCyc_GHP5_1383_MONOMER

48. Cytidine-5'-monophosphate phosphohydrolase, EC 3.1.3.1, 3.1.3.2, 3.1.3.5
   H2O + CMP <=> cytidine + phosphate  (intracellular)
   Genes: surE

49. 5,6-Dihydrothymine amidohydrolase, EC 3.5.2.2
   H2O + 5,6-dihydrothymine <=> H(+) + 3-ureido-isobutyrate  (intracellular)
   Genes: MetaCyc_GHP5_204_MONOMER or MetaCyc_GHP5_775_MONOMER or MetaCyc_GHP5_1016_MONOMER or MetaCyc_GHP5_1062_MONOMER or MetaCyc_GHP5_1523_MONOMER or MetaCyc_GHP5_1969_MONOMER

50. 5,6-Dihydrouracil amidohydrolase, EC 3.5.2.2
   H2O + 5,6-dihydrouracil <=> H(+) + N-carbamoyl-beta-alaninate  (intracellular)
   Genes: MetaCyc_GHP5_204_MONOMER or MetaCyc_GHP5_775_MONOMER or MetaCyc_GHP5_1016_MONOMER or MetaCyc_GHP5_1062_MONOMER or MetaCyc_GHP5_1523_MONOMER or MetaCyc_GHP5_1969_MONOMER